One subsystem of Path2Models BMID000000142534, a genome-scale metabolic model of Enterobacter cloacae subsp. dissolvens SDM: 20 reactions and 18 genes.
The model assigns no subsystems; reactions are grouped by the KEGG pathway of their KEGG reaction, so a group may be only a fragment of its pathway. Arrows are two-way because the pipeline did not curate directions.

1. protoheme IX farnesyltransferase, EC 2.5.1.-
   H2O + heme b + Farnesyl diphosphate ⇌ diphosphate(3-) + ferroheme o  (intracellular)
   Genes: A3UG_05055

2. L-glutamate:tRNA(Glu) ligase (AMP-forming), EC 6.1.1.17, 6.1.1.24
   ATP + L-glutamate + tRNA(Glu) ⇌ diphosphate(3-) + AMP + L-glutamyl-tRNA(Glu)  (intracellular)
   Genes: A3UG_16405

3. L-glutamate-semialdehyde: NADP+ oxidoreductase(L-glutamyl-tRNA(Glu)-forming), EC 1.2.1.70
   H(+) + NADPH + L-glutamyl-tRNA(Glu) ⇌ (S)-4-amino-5-oxopentanoic acid zwitterion + NADP(+) + tRNA(Glu)  (intracellular)
   Genes: A3UG_13175

4. (S)-4-Amino-5-oxopentanoate 4,5-aminomutase, EC 5.4.3.8
   5-aminolevulinate ⇌ (S)-4-amino-5-oxopentanoic acid zwitterion  (intracellular)
   Genes: A3UG_03995

5. protoheme ferro-lyase (protoporphyrin-forming), EC 4.99.1.1
   2 H(+) + heme b ⇌ Fe(2+) + Protoporphyrin  (intracellular)
   Genes: A3UG_05345

6. Fe(II):oxygen oxidoreductase, EC 1.16.3.1
   4 H(+) + 4 Fe(2+) + dioxygen ⇌ 4 Fe(3+) + 2 H2O  (intracellular)
   Genes: A3UG_14190

7. S-Adenosyl-L-methionine:uroporphyrin-III C-methyltransferase, EC 4.99.1.4
   H(+) + 2 H(+) + siroheme ⇌ Fe(2+) + sirohydrochlorin  (intracellular)
   Genes: A3UG_18040 or A3UG_21085

8. S-Adenosyl-L-methionine:uroporphyrin-III C-methyltransferase, EC 1.3.1.76, 2.1.1.107
   H(+) + NADH(2-) + sirohydrochlorin ⇌ NAD(+) + dihydrosirohydrochlorin  (intracellular)
   Genes: A3UG_18040 or A3UG_21085

9. S-adenosyl-L-methionine:uroporphyrin-III C-methyltransferase, EC 2.1.1.107
   H(+) + 2 S-adenosyl-L-homocysteine + dihydrosirohydrochlorin ⇌ 2 S-adenosyl-L-methionine + uroporphyrinogen III(8-)  (intracellular)
   Genes: A3UG_18040 or A3UG_21085 or A3UG_22150

10. coproporphyrinogen-III:S-adenosyl-L-methionine oxidoreductase(decarboxylating), EC 1.3.99.22
   2 CO(2) + 2 5'-deoxyadenosine + protoporphyrinogen(2-) + 2 L-methionine zwitterion ⇌ 2 S-adenosyl-L-methionine + coproporphyrinogen III(4-)  (intracellular)
   Genes: A3UG_18960 or A3UG_22720 or A3UG_16540

11. Coproporphyrinogen:oxygen oxidoreductase(decarboxylating), EC 1.3.3.3
   2 H(+) + dioxygen + coproporphyrinogen III(4-) ⇌ 2 CO(2) + 2 H2O + protoporphyrinogen(2-)  (intracellular)
   Genes: A3UG_16540 or A3UG_18960 or A3UG_22720

12. Uroporphyrinogen-III carboxy-lyase, EC 4.1.1.37
   4 H(+) + uroporphyrinogen III(8-) ⇌ 4 CO(2) + coproporphyrinogen III(4-)  (intracellular)
   Genes: A3UG_01295

13. Uroporphyrinogen I carboxy-lyase, EC 4.1.1.37
   4 H(+) + uroporphyrinogen I ⇌ 4 CO(2) + coproporphyrinogen I  (intracellular)
   Genes: A3UG_01295

14. protoporphyrinogen IX:menaquinone oxidoreductase, EC 1.3.5.3
   Protoporphyrin + 3 Menaquinol ⇌ protoporphyrinogen(2-) + 3 Menaquinone  (intracellular)
   Genes: A3UG_21930

15. protoporphyrinogen-IX:oxygen oxidoreductase, EC 1.3.3.4
   3 hydrogen peroxide + Protoporphyrin ⇌ protoporphyrinogen(2-) + 3 dioxygen  (intracellular)
   Genes: A3UG_21930

16. Hydroxymethylbilane hydro-lyase(cyclizing), EC 4.2.1.75
   H2O + uroporphyrinogen III(8-) ⇌ preuroporphyrinogen(8-)  (intracellular)
   Genes: A3UG_22145

17. NADH:cob(III)alamine oxidoreductase, EC 1.16.1.3
   H(+) + 2 H2O + NAD(+) + 2 cob(II)alamin ⇌ 2 H(+) + NADH(2-) + 2 hydroxocobalamin  (intracellular)
   Genes: A3UG_21960

18. 5-aminolevulinate hydro-lyase (adding 5-aminolevulinate and cyclizing; porphobilinogen-forming), EC 4.2.1.24
   H(+) + 2 H2O + porphobilinogen(1-) ⇌ 2 5-aminolevulinate  (intracellular)
   Genes: A3UG_04755

19. ATP:cob(I)yrinic acid-a,c-diamide Cobeta-adenosyltransferase, EC 2.5.1.17
   H(+) + ATP + Cob(I)yrinate a,c diamide ⇌ adenosylcob(III)yrinate a,c-diamide + triphosphate(4-)  (intracellular)
   Genes: A3UG_12850

20. ATP:cobinamide Cobeta-adenosyltransferase, EC 2.5.1.17
   H(+) + cob(I)inamide + ATP ⇌ triphosphate(4-) + adenosylcobinamide  (intracellular)
   Genes: A3UG_12850

Subsystem: Porphyrin and chlorophyll metabolism